AGORA2 Salmonella enterica subsp enterica serovar Enteritidis str CDC 2010K 1580: Starch and sucrose metabolism
Organism: Salmonella enterica subsp enterica serovar Enteritidis str CDC 2010K 1580
20 reactions and 13 genes.

- Maltose + maltotriose → D-glucose + Maltotetraose in the cytosol. Amylomaltase (maltotriose) (EC 2.4.1.25), encoded by SEEE1580_RS39360.
- Water + alpha-Methyl-D-glucoside ⇌ D-glucose + methanol in the cytosol. beta-glucosidase (methyl-alpha-D-glucoside) (EC 3.2.1.21), encoded by SEEE1580_RS25680.
- Water + beta-Methylglucoside ⇌ D-glucose + methanol in the cytosol. beta-glucosidase (EC 3.2.1.21), encoded by SEEE1580_RS25680.
- Maltose + Maltotetraose → D-glucose + maltopentaose in the cytosol. Amylomaltase (maltotetraose) (EC 2.4.1.25), encoded by SEEE1580_RS39360.
- Maltose + maltopentaose → D-glucose + Maltohexaose in the cytosol. Amylomaltase (maltopentaose) (EC 2.4.1.25), encoded by SEEE1580_RS39360.
- Maltose + Maltohexaose → D-glucose + maltoheptaose in the cytosol. Amylomaltase (maltohexaose) (EC 2.4.1.25), encoded by SEEE1580_RS39360.
- maltoheptaose + hydrogenphosphate ⇌ D-Glucose 1-phosphate + Maltohexaose in the cytosol. Maltodextrin phosphorylase (maltoheptaose) (EC 2.4.1.1), encoded by SEEE1580_RS39355.
- CTP + D-Glucose 1-phosphate + proton ⇌ CDPglucose + Diphosphate in the cytosol. Glucose-1-phosphate cytidylyltransferase (EC 2.7.7.33), encoded by SEEE1580_RS27850.
- maltopentaose + hydrogenphosphate ⇌ D-Glucose 1-phosphate + Maltotetraose in the cytosol. Maltodextrin phosphorylase (maltopentaose) (EC 2.4.1.1), encoded by SEEE1580_RS39355.
- Maltohexaose + hydrogenphosphate ⇌ D-Glucose 1-phosphate + maltopentaose in the cytosol. Maltodextrin phosphorylase (maltohexaose) (EC 2.4.1.1), encoded by SEEE1580_RS39355.
- cellobiose + Water → 2 D-glucose in the cytosol. 1,4-beta-D-Glucan glucohydrolase (EC 3.2.1.21), encoded by SEEE1580_RS25680.
- ADP alpha-D-glucoside(2-) → ADP + Glycogen + proton in the cytosol. glycogen synthase (ADPGlc) (EC 2.4.1.21), encoded by SEEE1580_RS39255.
- Glycogen + hydrogenphosphate → D-Glucose 1-phosphate in the cytosol. glycogen phosphorylase, encoded by SEEE1580_RS39355 or SEEE1580_RS39260.
- Water + Maltose → 2 D-glucose in the cytosol. Alpha-Glucosidase (EC 3.2.1.20), encoded by SEEE1580_RS29120.
- Water + Maltose 6-phosphate → D-Glucose 6-phosphate + D-glucose in the cytosol. maltose-6-phosphate hydrolase (EC 3.2.1.122), no gene assigned.
- D-Glucose 6-phosphate + UDPglucose → proton + alpha,alpha-Trehalose 6-phosphate + UDP in the cytosol. alpha,alpha-trehalose-phosphate synthase (UDP-forming) (EC 2.4.1.15), encoded by SEEE1580_RS36220.
- Water + alpha,alpha-Trehalose 6-phosphate → D-Glucose 6-phosphate + D-glucose in the cytosol. trehalose-6-phosphate hydrolase (EC 3.2.1.93), encoded by SEEE1580_RS40265.
- Water + alpha,alpha-Trehalose 6-phosphate → hydrogenphosphate + Trehalose in the cytosol. trehalose-phosphatase (EC 3.1.3.12), encoded by SEEE1580_RS36225.
- Water + Trehalose → 2 D-glucose in the cytosol. Alpha, Alpha-Trehalase (EC 3.2.1.28), encoded by SEEE1580_RS35465 or SEEE1580_RS38925.
- Acetyl-CoA + Maltose ⇌ Acetyl-maltose + Coenzyme A in the cytosol. maltose O-acetyltransferase (EC 2.3.1.79), encoded by SEEE1580_RS29465.